One subsystem of 33945.8 (emmamglass/ProbioticsAndWomensHealth), a genome-scale metabolic model of Enterococcus avium: 30 reactions and 52 genes.
The model file names no subsystems; reactions are grouped by the subsystem or pathway that their identifiers have in BiGG, VMH, KEGG or MetaCyc, so a group may be only a fragment of its pathway.
Gene identifiers with a prefix, such as eav:EH197_12530, appear to be sequence matches in KEGG and can belong to other species.

- 3-Mercaptolactate + NAD <-> Mercaptopyruvate + NADH + H+ in the cytosol. 3-Mercaptolactate:NAD+ oxidoreductase (EC 1.1.1.27), encoded by eav:EH197_12530 or eav:EH197_12200 or eav:EH197_22305 or eav:EH197_08475.
- Sulfite + Mercaptopyruvate <-> Pyruvate + H2S2O3 in the cytosol. 3-Mercaptopyruvate:cyanide sulfurtransferase (EC 2.8.1.2), encoded by ipo:Ilyop_2771 or eav:EH197_08650 or hhl:Halha_2189 or eav:EH197_22565.
- L-Cystine + H2O <-> Thiocysteine + NH3 + Pyruvate in the cytosol. L-Cystine L-Cysteine-Lyase (Deaminating) (EC 4.4.1.1, 4.4.1.8), encoded by tta:Theth_1508 or eav:EH197_10120 or eav:EH197_20740 or eav:EH197_07310 or eav:EH197_04040 or eav:EH197_02040.
- L-Cysteate + H2O <-> NH3 + Pyruvate + Sulfite in the cytosol. L-cysteate bisulfite-lyase (deaminating) (EC 4.4.1.25), encoded by eav:EH197_11010.
- L-Glutamate + Mercaptopyruvate <-> 2-Oxoglutarate + L-Cysteine in the cytosol. CGT (EC 2.6.1.1, 2.6.1.3), encoded by pfu:PF0522.
- 4-methylthio 2-oxobutyrate + L-Glutamate <-> 2-Oxoglutarate + L-Methionine in the cytosol. 2-keto-4-methylthiobutyrate transamination (EC 2.6.1.5, 2.6.1.57), encoded by mdv:C5Q96_00430.
- 2-Oxoglutarate + L-Cysteate <-> 3-Sulfopyruvate + L-Glutamate in the cytosol. L-Cysteate:2-oxoglutarate aminotransferase (EC 2.6.1.1), encoded by pfu:PF0522.
- 2-Oxoglutarate + 3-Sulfinoalanine <-> 3-Sulfinopyruvate + L-Glutamate in the cytosol. 3-Sulfino-L-Alanine:2-Oxoglutarate Aminotransferase (EC 2.6.1.1), encoded by pfu:PF0522.
- 5-Methyltetrahydrofolate + Homocysteine <-> L-Methionine + Tetrahydrofolate in the cytosol. 5-Methyltetrahydrofolate:L-homocysteine S-methyltransferase (EC 2.1.1.13), encoded by eel:EUBELI_01383 or daa:AKL17_2636 or eav:EH197_12125.
- H2O + L-Methionine + trdox <-> L-Methionine S-oxide + trdrd in the cytosol. L-methionine:oxidized-thioredoxin S-oxidoreductase (EC 1.8.4.13, 1.8.4.14), encoded by eav:EH197_17195.
- H2O + ATP + L-Methionine -> Phosphate + PPi + S-Adenosyl-L-methionine + H+ in the cytosol. Methionine Adenosyltransferase (EC 2.5.1.6), encoded by eav:EH197_22090.
- DNA cytosine + S-Adenosyl-L-methionine <-> DNA 5-methylcytosine + S-Adenosyl-homocysteine + H+ in the cytosol. DNA (cytosine-5-)-methyltransferase (EC 2.1.1.37), encoded by lsn:LSA_1p00140 or efc:EFAU004_01862 or cfc:CFLV_04935 or ank:AnaeK_3948 or efau:EFAU085_02797.
- H2O + S-Adenosyl-homocysteine <-> S-Ribosylhomocysteine + Adenine in the cytosol. S-Adenosyl-L-homocysteine homocysteinylribohydrolase (EC 3.2.2.9), encoded by eav:EH197_21930 or bagr:BA6348_10110.
- 5-Methylthioadenosine + H2O <-> Adenine + 5-Methylthio-D-ribose in the cytosol. 5'-methylthioadenosine nucleosidase (EC 3.2.2.16, 3.2.2.9), encoded by eav:EH197_21930 or bagr:BA6348_10110.
- 5-Methylthio-D-ribose + ATP -> ADP + H+ + methylthioribose-1-phosphate in the cytosol. ATP:S5-methyl-5-thio-D-ribose 1-phosphotransferase (EC 2.7.1.100), encoded by eav:EH197_11770 or eav:EH197_00780.
- methylthioribose-1-phosphate <-> methylthioribulose-1-phosphate in the cytosol. 5-Methylthio-5-deoxy-D-ribose-1-phosphate ketol-isomerase (EC 5.3.1.23), encoded by eav:EH197_00785.
- S-Ribosylhomocysteine -> N-(3-Oxododecanoyl)homoserine lactone + Homocysteine in the cytosol. S-(5-deoxy-D-ribos-5-yl)-L-homocysteine homocysteine-lyase[(4S)-4,5-dihydroxypentan-2,3-dione-forming] (EC 4.4.1.21), encoded by eav:EH197_23060.
- H2O + L-Methionine -> MTTL + NH3 + 2-Oxobutyrate in the cytosol. L-Methionine methanethiol-lyase (deaminating) (EC 4.4.1.11), encoded by ppv:NJ69_13735.
- H2O + L-Cysteine -> H2S + NH3 + Pyruvate + H+ in the cytosol. L-Cysteine Hydrogen-Sulfide-Lyase (Deaminating; Pyruvate-Forming) (EC 4.1.99.1, 4.4.1.1, 4.4.1.28), encoded by tta:Theth_1508 or eav:EH197_10120 or eav:EH197_20740 or eav:EH197_07310 or eav:EH197_04040 or eav:EH197_02040.
- H2S + O-Acetyl-L-serine -> Acetate + L-Cysteine in the cytosol. Cysteine Synthase (EC 2.5.1.47, 2.5.1.65), encoded by eav:EH197_03100 or eav:EH197_23070 or eav:EH197_15975 or pfla:Pflav_073950 or csr:Cspa_c17650.
- O-Acetyl-L-homoserine + L-Cysteine -> Acetate + H+ + Cystathionine in the cytosol. O-Acetyl-L-Homoserine Succinate-Lyase (Adding Cysteine) (EC 2.5.1.48), encoded by eav:EH197_02035.
- L-Cysteine + O-Succinyl-L-homoserine -> Succinate + H+ + (2R)-2-azaniumyl-4-{[(2R)-2-azaniumyl-2-carboxylatoethyl]sulfanyl}butanoate in the cytosol. O-Succinylhomoserine (Thiol)-Lyase (EC 2.5.1.48, 4.2.99.9), encoded by eav:EH197_02035.
- (2R)-2-azaniumyl-4-{[(2R)-2-azaniumyl-2-carboxylatoethyl]sulfanyl}butanoate + H2O -> Homocysteine + NH3 + Pyruvate in the cytosol. Beta-cystathionase (EC 4.4.1.8), encoded by tta:Theth_1508 or eav:EH197_10120 or eav:EH197_20740 or eav:EH197_07310 or eav:EH197_04040 or eav:EH197_02040.
- H2S + O-Acetyl-L-homoserine -> Acetate + Homocysteine in the cytosol. O-Acetyl-L-Homoserine:Hydrogen Sulfide S-(3-Amino-3-Carboxypropyl)Transferase (EC 2.5.1.49, 4.2.99.10), encoded by mgy:MGMSRv2__0393 or tpi:TREPR_0229 or eav:EH197_10865.
- L-Serine <-> Dehydroalanine + H2O in the cytosol. L-Serine hydro-lyase (deaminating) (EC 4.3.1.17), encoded by eav:EH197_12035 or egv:EGCR1_00810 or eav:EH197_12040.
- Acetyl-CoA + L-Serine <-> O-Acetyl-L-serine + CoA in the cytosol. Serine Acetyltransferase (EC 2.3.1.30), encoded by cnr:EB819_08515 or eav:EH197_01300.
- Succinyl-CoA + L-Homoserine -> CoA + O-Succinyl-L-homoserine in the cytosol. Homoserine O-Succinyltransferase (EC 2.3.1.46), encoded by mmil:sm9_0876 or eav:EH197_10870.
- O-Succinyl-L-homoserine + H2O -> Succinate + NH3 + H+ + 2-Oxobutyrate in the cytosol. METBALT-RXN (EC 2.5.1.48, 4.3.1.-), encoded by eav:EH197_02035.
- Acetyl-CoA + L-Homoserine -> CoA + O-Acetyl-L-homoserine in the cytosol. Acetyl-CoA:L-homoserine O-acetyltransferase (EC 2.3.1.31), encoded by mmil:sm9_0876 or eav:EH197_10870.
- 3-Sulfinoalanine + H+ <-> Sulfur dioxide + L-Alanine in the cytosol. 3-Sulfino-L-alanine 4-carboxy-lyase (EC 4.1.1.12), encoded by eav:EH197_06745 or eav:EH197_21350.

Genes: eav:EH197_12530, eav:EH197_12200, eav:EH197_22305, eav:EH197_08475, tta:Theth_1508, eav:EH197_10120, eav:EH197_20740, eav:EH197_07310, eav:EH197_04040, eav:EH197_02040, eav:EH197_02035, eav:EH197_12035, egv:EGCR1_00810, eav:EH197_12040, lsn:LSA_1p00140, efc:EFAU004_01862, cfc:CFLV_04935, ank:AnaeK_3948, efau:EFAU085_02797, cnr:EB819_08515, eav:EH197_01300, eav:EH197_03100, eav:EH197_23070, eav:EH197_15975, pfla:Pflav_073950, csr:Cspa_c17650, ipo:Ilyop_2771, eav:EH197_08650, hhl:Halha_2189, eav:EH197_22565, eav:EH197_00785, mgy:MGMSRv2__0393, tpi:TREPR_0229, eav:EH197_10865, eav:EH197_11770, eav:EH197_00780, eav:EH197_21930, bagr:BA6348_10110, eav:EH197_11010, eel:EUBELI_01383, daa:AKL17_2636, eav:EH197_12125, eav:EH197_17195, mmil:sm9_0876, eav:EH197_10870, eav:EH197_22090, ppv:NJ69_13735, mdv:C5Q96_00430, pfu:PF0522, eav:EH197_06745, eav:EH197_21350, eav:EH197_23060

Subsystem: Cysteine and methionine metabolism